1261063.4 (emmamglass/Gardnerella_Pangenome): Glycerolipid metabolism
Organism: Gardnerella pickettii JCP8017B
5 reactions and 8 genes.
The model file names no subsystems; reactions are grouped by the subsystem or pathway that their identifiers have in BiGG, VMH, KEGG or MetaCyc, so a group may be only a fragment of its pathway.
Identifiers like gvh:HMPREF9231_0959 are KEGG genes, often of other species, which seem to stand in for this genome's matching genes.

- Glycerol-3-phosphate + H2O -> Glycerol + Phosphate in the cytosol. Sn-Glycerol-3-Phosphate Phosphohydrolase (EC 3.1.3.21), encoded by gvh:HMPREF9231_0959 or goq:ACH46_11765.
- Phosphatidylglycerol + Diglucosyl-diacylglycerol <-> Glycerophosphoglycoglycerolipid + 1,2-Diacyl-sn-glycerol in the cytosol. Phosphatidylglycerol:Membrane-Derived-Oligosaccharide-D-Glucose Glycerophosphotransferase (EC 2.7.8.20), encoded by ctet:BN906_02139.
- ATP + 1,2-Diacyl-sn-glycerol <-> 1,2-diacyl-sn-glycerol 3-phosphate + ADP + H+ in the cytosol. ATP:1,2-diacylglycerol 3-phosphotransferase (EC 2.7.1.107), encoded by apr:Apre_0330 or bado:BBMN23_0398.
- CoA + 2 H+ + 1,2-diacyl-sn-glycerol 3-phosphate <-> 1-Acyl-sn-glycerol 3-phosphate + Acyl-CoA in the cytosol. Acyl-Coa:1-Acyl-Sn-Glycerol-3-Phosphate 2-O-Acyltransferase (EC 2.3.1.51), encoded by gvg:HMPREF0421_20601 or aey:CDG81_06980.
- UDP-glucose + 1,2-Diacyl-sn-glycerol <-> Glcbeta1->3acyl2Gro + UDP in the cytosol. UDPglucose:1,2-diacylglycerol 3-D-glucosyltransferase (EC 2.4.1.157, 2.4.1.336), encoded by gvg:HMPREF0421_20434.

Genes: gvh:HMPREF9231_0959, goq:ACH46_11765, ctet:BN906_02139, apr:Apre_0330, bado:BBMN23_0398, gvg:HMPREF0421_20601, aey:CDG81_06980, gvg:HMPREF0421_20434